Inositol phosphate metabolism in Streptococcus mitis SK575
Subsystem of AGORA2 Streptococcus mitis SK575, a genome-scale metabolic model of Streptococcus mitis SK575, version 2.01. It holds 6 reactions and 7 genes.

1. ATP:1D-Myo-Inositol-1, 3, 4, 6-Tetrakisphosphate 5-Phosphotransferase (HMR_6568), EC 2.7.1.140
   ATP + myo-inositol 1,3,4,6-tetrakisphosphate(8-) -> ADP + H+ + myo-inositol 1,3,4,5,6-pentakisphosphate(10-)  (cytosol)
   Genes: HMPREF1048_RS05385 or WP_000604290.1

2. myo-Inositol-hexakisphosphate 6-phosphohydrolase (MINOHPPH)
   H2O + myo-inositol hexakisphosphate(12-) <-> myo-inositol 1,3,4,5,6-pentakisphosphate(10-) + phosphate  (cytosol)
   Genes: HMPREF1048_RS08315 or WP_001039670.1 or HMPREF1048_RS11235

3. Myo-Inositol 1-Phosphatase (MI1PP), EC 3.1.3.25
   H2O + 1D-myo-inositol 1-phosphate(2-) -> myo-inositol + phosphate  (cytosol)
   Genes: HMPREF1048_RS10090

4. Myo-Inositol 3-Phosphatase (MI3PP), EC 3.1.3.25
   H2O + 1D-myo-inositol 3-phosphate(2-) -> myo-inositol + phosphate  (cytosol)
   Genes: HMPREF1048_RS10090

5. Myo-Inositol 4-Phosphatase (MI4PP), EC 3.1.3.25
   H2O + 1D-myo-inositol 4-phosphate(2-) -> myo-inositol + phosphate  (cytosol)
   Genes: HMPREF1048_RS10090

6. ATP:1-phosphatidyl-1D-myo-inositol-4-phosphate 5-phosphotransferase (PMIPPT)
   ATP + 1-phosphatidyl-1D-myo-inositol 4-phosphate(3-) <-> ADP + H+ + phosphatidylinositol 4,5-bisphosphate  (cytosol)
   Genes: WP_001151366.1

Genes: HMPREF1048_RS05385, WP_000604290.1, HMPREF1048_RS10090, HMPREF1048_RS08315, WP_001039670.1, HMPREF1048_RS11235, WP_001151366.1